One subsystem of Lactobacillus plantarum strain JSA22 (Tjmoutinho/Lactobacillus), a genome-scale metabolic model of Lactiplantibacillus plantarum: 8 reactions and 9 genes.
The model file names no subsystems; reactions are grouped by the subsystem or pathway that their identifiers have in BiGG, VMH, KEGG or MetaCyc, so a group may be only a fragment of its pathway.

- H2O + Nicotinamide => NH3 + Niacin in the cytosol. Nicotinamide amidohydrolase (EC 3.5.1.19, 3.5.1.4), encoded by 1590_._306_._peg_._2393.
- PPi + Nicotinate ribonucleotide <=> PRPP + Niacin in the cytosol. Nicotinate D-ribonucleotide:diphosphate phosphoribosyltransferase (EC 2.4.2.11), encoded by 1590_._306_._peg_._2521 or 1590_._306_._peg_._527.
- H+ + PRPP + Quinolinate => CO2 + PPi + Nicotinate ribonucleotide in the cytosol. Nicotinate-nucleotide:pyrophosphate phosphoribosyltransferase (carboxylating) (EC 2.4.2.19), encoded by 1590_._306_._peg_._1083.
- ATP + Nicotinate ribonucleotide <=> PPi + Deamido-NAD in the cytosol. ATP:nicotinamide-nucleotide adenylyltransferase (EC 2.7.7.1, 2.7.7.18), encoded by 1590_._306_._peg_._1466 or 1590_._306_._peg_._1466.
- ATP + NH3 + Deamido-NAD => NAD + PPi + AMP + 2 H+ in the cytosol. deamido-NAD+:ammonia ligase (AMP-forming) (EC 6.3.1.5, 6.3.5.1), encoded by 1590_._306_._peg_._528.
- ATP + N-Ribosylnicotinamide <=> ADP + H+ + Nicotinamide ribonucleotide in the cytosol. ATP:N-ribosylnicotinamide 5'-phosphotransferase (EC 2.7.1.22), encoded by 1590_._306_._peg_._1890 or 1590_._306_._peg_._837.
- ATP + Nicotinamide ribonucleotide <=> NAD + PPi in the cytosol. ATP:nicotinamide-nucleotide adenylyltransferase (EC 2.7.7.1, 2.7.7.18), encoded by 1590_._306_._peg_._1466.
- ATP + NAD <=> NADP + ADP + H+ in the cytosol. ATP:NAD+ 2'-phosphotransferase (EC 2.7.1.23), encoded by 1590_._306_._peg_._2059.

Subsystem: Nicotinate and nicotinamide metabolism